One subsystem of AGORA 1.03 Staphylococcus sciuri subsp. sciuri Z8, a genome-scale metabolic model of Staphylococcus sciuri subsp. sciuri Z8: 14 reactions and 16 genes.

- Formate + Nicotinamide adenine dinucleotide -> carbon dioxide + Nicotinamide adenine dinucleotide - reduced in the cytosol. Formate Dehydrogenase (EC 1.2.1.2), encoded by g.244081.CDS.2293 or g.244081.CDS.2205 or g.244081.CDS.2371.
- Oxidized ferredoxin + 2 L-glutamate(1-) <-> 2-Oxoglutarate + Reduced ferredoxin + L-glutamine in the cytosol. glu-L[c]:ferredoxin oxidoreductase (transaminating), encoded by g.244081.CDS.2328.
- proton + L-tartrate <-> carbon dioxide + D-glycerate in the cytosol. (R,R)-tartrate carboxy-lyase (D-glycerate-forming), encoded by g.244081.CDS.1660 and g.244081.CDS.1660.
- 2-Hydroxy-3-oxopropanoate + proton + Nicotinamide adenine dinucleotide - reduced <-> D-glycerate + Nicotinamide adenine dinucleotide in the cytosol. tartronate semialdehyde reductase (EC 1.1.1, 1.1.1.60), encoded by (g.244081.CDS.2549 or g.244081.CDS.1025) or (g.244081.CDS.2549 or g.244081.CDS.1025).
- Nicotinamide adenine dinucleotide + L-tartrate <-> proton + Nicotinamide adenine dinucleotide - reduced + Oxaloglycolate in the cytosol. tartrate dehydrogenase (EC 1.1.1.93), encoded by (g.244081.CDS.1660 and g.244081.CDS.1660) or g.244081.CDS.1660.
- Nicotinamide adenine dinucleotide + meso-Tartrate <-> proton + Nicotinamide adenine dinucleotide - reduced + Oxaloglycolate in the cytosol. meso-Tartaric acid:NAD+ oxidoreductase (EC 1.1.1.93), encoded by (g.244081.CDS.1660 and g.244081.CDS.1660) or g.244081.CDS.1660.
- 2-Hydroxy-3-oxopropanoate + proton + Nicotinamide adenine dinucleotide phosphate - reduced -> D-glycerate + Nicotinamide adenine dinucleotide phosphate in the cytosol. tartronate semialdehyde reductase, NADP, encoded by (g.244081.CDS.2549 or g.244081.CDS.1025) or (g.244081.CDS.1025 or g.244081.CDS.2549).
- glyoxylate + Water + Nicotinamide adenine dinucleotide -> 2 proton + Nicotinamide adenine dinucleotide - reduced + oxalate(2-) in the cytosol. Glyoxylate Oxidase, encoded by g.244081.CDS.229 or g.244081.CDS.482 or g.244081.CDS.1792 or g.244081.CDS.810 or g.244081.CDS.921.
- glyoxylate + proton + Nicotinamide adenine dinucleotide - reduced -> glycolate + Nicotinamide adenine dinucleotide in the cytosol. Glycolate dehydrogenase (NAD) (EC 1.1.1.26, 1.1.1.29, 1.1.1.79), encoded by ((g.244081.CDS.669 or g.244081.CDS.981) and (g.244081.CDS.669 or g.244081.CDS.981)) or (g.244081.CDS.981 or g.244081.CDS.669).
- glycolate + O2 -> glyoxylate + Hydrogen peroxide in the cytosol. Glycolate oxidase (EC 1.1.3.15), encoded by g.244081.CDS.2544 and unknown gene.
- glyoxylate + proton + Nicotinamide adenine dinucleotide phosphate - reduced -> glycolate + Nicotinamide adenine dinucleotide phosphate in the cytosol. Glycolate Dehydrogenase (NADP) (EC 1.1.1.79), encoded by (g.244081.CDS.981 or g.244081.CDS.669) and (g.244081.CDS.981 or g.244081.CDS.669).
- glycolate + Ubiquinone-8 -> glyoxylate + Ubiquinol-8 in the cytosol. Glycolate oxidase, encoded by unknown gene and g.244081.CDS.2472 and g.244081.CDS.2544.
- glycolate + Menaquinone 8 -> glyoxylate + Menaquinol 8 in the cytosol. Glycolate oxidase, encoded by unknown gene and g.244081.CDS.2472 and g.244081.CDS.2544.
- 2-Demethylmenaquinone 8 + glycolate -> 2-Demethylmenaquinol 8 + glyoxylate in the cytosol. Glycolate oxidase, encoded by g.244081.CDS.2544 and unknown gene and g.244081.CDS.2472.

Subsystem: Glyoxylate and dicarboxylate metabolism